One subsystem of blankName (saracardoso/Metabolic_Models), a genome-scale metabolic model of Homo sapiens: 8 reactions and 7 genes.

- 3-sulfinoalanine + AKG + H+ → 3-sulfinylpyruvic acid + glutamate in the cytosol. MAR03861 (EC 2.6.1.1), encoded by GOT1. KEGG R02619. Closed in the default model.
- 3-sulfinylpyruvic acid + H2O → H+ + pyruvate + sulfite in the cytosol. MAR03851, no gene assigned. KEGG R04861; MetaNetX MNXR109172. Closed in the default model.
- 3-sulfinylpyruvic acid + H2O → H+ + pyruvate + sulfite in the mitochondria. MAR03866, no gene assigned. KEGG R04861.
- SAM + THF → 5-methyl-THF + SAH in the cytosol. MAR03915 (EC 2.1.1.8), encoded by HNMT.
- H2O + PAP → AMP + Pi in the cytosol. MAR04084 (EC 3.1.3.7), encoded by BPNT2 or BPNT1. PMID 10224133. KEGG R00188; MetaNetX MNXR96321.
- H2O + PAPS → adenylyl sulfate + Pi in the cytosol. MAR04187 (EC 3.1.3.7), encoded by BPNT2 or BPNT1. PMID 10224133. KEGG R00508; MetaNetX MNXR96322.
- dimethylglycine + H+ + SAH → SAM + sarcosine in the cytosol. MAR04701 (EC 1.5.8.4), encoded by SARDH or DMGDH. KEGG R07243; MetaNetX MNXR110928.
- H2O + H2S2O3 → 2 H+ + H2S + sulfate in the cytosol. MAR04840 (EC 1.1.1.50), encoded by AKR1C4. KEGG R00864; MetaNetX MNXR105387. Closed in the default model.

Subsystem: Sulfur metabolism